Aromatic Compounds Degradation, B Ketoadipate pathway in an organism or community that the file does not name
Subsystem of GCF_001423055 (apachecolab/GEM-Generation-Pipeline), a genome-scale metabolic model of an organism or community that the file does not name. It holds 7 reactions and 3 genes.
The model file names no subsystems; reactions are grouped by the subsystem or pathway that their identifiers have in BiGG, VMH, KEGG or MetaCyc, so a group may be only a fragment of its pathway.

1. Benzoate 1,2-dioxygenase (BZ12DOX), EC 1.14.12.10
   Benzoate + H+ + Nicotinamide adenine dinucleotide - reduced + O2 → Cis-1,2-Dihydroxycyclohexa-3,5-diene-1-carboxylate + Nicotinamide adenine dinucleotide  (cytosol)
   Genes: WP_200931029.1
   Rhea 12633, 12634; KEGG R05621; MetaNetX MNXR96359

2. 1,2-dihydrodihydroxybenzoate dehydrogenase (BZDIOLDH), EC 1.3.1.25
   Cis-1,2-Dihydroxycyclohexa-3,5-diene-1-carboxylate + Nicotinamide adenine dinucleotide → Catechol + CO2 + Nicotinamide adenine dinucleotide - reduced  (cytosol)
   Rhea 11560, 11561; KEGG R00813; MetaNetX MNXR96366

3. 3-oxoadipate enol-lactone hydrolase (OXOAEL), EC 3.1.1.24
   5-Oxo-4,5-dihydrofuran-2-acetate + H2O → 3-Oxoadipate + H+  (cytosol)
   Genes: WP_055794162.1
   Rhea 10184, 10185; KEGG R02991; MetaNetX MNXR102247

4. 3-oxoadipate CoA-transferase (3OADPCOAT), EC 2.8.3.6
   3-Oxoadipate + Succinyl-CoA → 3-Oxoadipyl-CoA + Succinate  (cytosol)
   Rhea 12048, 12049; KEGG R02990; MetaNetX MNXR94940

5. Vanillateoxygen oxidoreductase  demethylating (VNTDM), EC 1.14.13.82
   H+ + Nicotinamide adenine dinucleotide - reduced + O2 + Vanillate → 3,4-Dihydroxybenzoate + Formaldehyde + H2O + Nicotinamide adenine dinucleotide  (cytosol)
   Genes: WP_055785339.1
   Rhea 13021, 13022; KEGG R05274; MetaNetX MNXR105212

6. Protocatechuate 3 4 dioxygenase (PCADYOX), EC 1.13.11.3
   3,4-Dihydroxybenzoate + O2 → Cis,cis-Butadiene-1,2,4-tricarboxylate + 2 H+  (cytosol)
   Rhea 10084, 10085; KEGG R01631; MetaNetX MNXR102399

7. 3 carboxy cis cis muconate cycloisomerase (MUCCY_kt), EC 5.5.1.2
   Cis,cis-Butadiene-1,2,4-tricarboxylate + H+ → 4-Carboxymuconolactone  (cytosol)
   Rhea 23656, 23657; KEGG R03307; MetaNetX MNXR101765